A KEGG organism pathway
Organism: Cyprinodon tularosa (White Sands pupfish) (Eukaryotes > Animals > Fishes > other Teleostei)
The steps and any description are KEGG's general ones. This genome's genes are matched to them by orthology.

## Reaction sequence 1
(1) Glycine => 5-Aminolevulinate. Succinyl-CoA + Glycine <=> 5-Aminolevulinate + CoA + CO2 (R00830, EC 2.3.1.37). Catalysed by 5-aminolevulinate synthase: alas2 (119782190), alas1 (119787987).
(2) 5-Aminolevulinate => Porphobilinogen. 2 5-Aminolevulinate <=> Porphobilinogen + 2 H2O (R00036, EC 4.2.1.24). Catalysed by porphobilinogen synthase: alad (119785153).
(3) Porphobilinogen => Hydroxymethylbilane. 4 Porphobilinogen + H2O <=> Hydroxymethylbilane + 4 Ammonia (R00084, EC 2.5.1.61). Catalysed by hydroxymethylbilane synthase: 119795256.
(4) Hydroxymethylbilane => Uroporphyrinogen III. Hydroxymethylbilane <=> Uroporphyrinogen III + H2O (R03165, EC 4.2.1.75). Catalysed by uroporphyrinogen-III synthase: uros (119781885).
(5) Uroporphyrinogen III => Coproporphyrinogen III. Uroporphyrinogen III <=> Coproporphyrinogen III + 4 CO2 (R03197, EC 4.1.1.37). Catalysed by uroporphyrinogen decarboxylase: urod (119793302).
(6) Coproporphyrinogen III => Protoporphyrinogen IX. Coproporphyrinogen III + Oxygen <=> Protoporphyrinogen IX + 2 CO2 + 2 H2O (R03220, EC 1.3.3.3). Catalysed by coproporphyrinogen III oxidase: cpox (119774634).
(7) Protoporphyrinogen IX => Protoporphyrin. Protoporphyrinogen IX + 3 Oxygen <=> Protoporphyrin + 3 Hydrogen peroxide (R03222, EC 1.3.3.4). Catalysed by protoporphyrinogen/coproporphyrinogen III oxidase: ppox (119792154).
(8) Protoporphyrin => Heme. Protoporphyrin + Fe2+ <=> Heme + 2 H+ (R00310, EC 4.98.1.1). Catalysed by protoporphyrin/coproporphyrin ferrochelatase: fech (119784885).

## Reaction sequence 2
(1) L-Tryptophan => L-Formylkynurenine. L-Tryptophan + Oxygen <=> L-Formylkynurenine (R00678, EC 1.13.11.11, 1.13.11.52). Catalysed by tryptophan 2,3-dioxygenase: tdo2a (119772630); indoleamine 2,3-dioxygenase: 119776059, ido1 (119783931).
(2) L-Formylkynurenine => L-Kynurenine. L-Formylkynurenine + H2O <=> Formate + L-Kynurenine (R01959, EC 3.5.1.9). Catalysed by arylformamidase: afmid (119783249).
(3) L-Kynurenine => 3-Hydroxy-L-kynurenine. L-Kynurenine + Oxygen + NADPH + H+ <=> 3-Hydroxy-L-kynurenine + NADP+ + H2O (R01960, EC 1.14.13.9). Catalysed by kynurenine 3-monooxygenase: 119782901.
(4) 3-Hydroxy-L-kynurenine => 3-Hydroxyanthranilate. 3-Hydroxy-L-kynurenine + H2O <=> 3-Hydroxyanthranilate + L-Alanine (R02668, EC 3.7.1.3). Catalysed by kynureninase: kynu (119791424).
(5) 3-Hydroxyanthranilate => 2-Amino-3-carboxymuconate semialdehyde. 3-Hydroxyanthranilate + Oxygen <=> 2-Amino-3-carboxymuconate semialdehyde (R02665, EC 1.13.11.6). Catalysed by 3-hydroxyanthranilate 3,4-dioxygenase: haao (119792724).
(6) 2-Amino-3-carboxymuconate semialdehyde => Quinolinate. Quinolinate + H2O <=> 2-Amino-3-carboxymuconate semialdehyde (R04293). Non-enzymatic.
(7) Quinolinate => Nicotinate D-ribonucleotide. Nicotinate D-ribonucleotide + Diphosphate + CO2 <=> Quinolinate + 5-Phospho-alpha-D-ribose 1-diphosphate (R03348, EC 2.4.2.19). Catalysed by nicotinate-nucleotide pyrophosphorylase (carboxylating): 119779347.
(8) Nicotinate D-ribonucleotide => Deamino-NAD+. ATP + Nicotinate D-ribonucleotide <=> Diphosphate + Deamino-NAD+ (R03005, EC 2.7.7.1, 2.7.7.18). Catalysed by nicotinamide mononucleotide adenylyltransferase: nmnat2 (119773168), nmnat3 (119774000), 119797091.
(9) Deamino-NAD+ => NAD+. ATP + Deamino-NAD+ + L-Glutamine + H2O <=> AMP + Diphosphate + NAD+ + L-Glutamate (R00257, EC 6.3.5.1). Catalysed by NAD+ synthase (glutamine-hydrolysing): nadsyn1 (119772683).

## Reaction sequence 3 (genes listed for only part of it)
(1) 4-Hydroxybenzoate + all-trans-Polyprenyl diphosphate => 4-Hydroxy-3-polyprenylbenzoate. all-trans-Polyprenyl diphosphate + 4-Hydroxybenzoate <=> 4-Hydroxy-3-polyprenylbenzoate + Diphosphate (R05000, EC 2.5.1.39). Catalysed by 4-hydroxybenzoate polyprenyltransferase: coq2 (119792992).
(2) 4-Hydroxy-3-polyprenylbenzoate => 3,4-Dihydroxy-5-polyprenylbenzoate. 4-Hydroxy-3-polyprenylbenzoate + 2 Reduced [2Fe-2S] ferredoxin + Oxygen + 2 H+ <=> 3,4-Dihydroxy-5-polyprenylbenzoate + 2 Oxidized [2Fe-2S] ferredoxin + H2O (R08770, EC 1.14.15.45). Catalysed by 4-hydroxy-3-polyprenylbenzoate 5-hydroxylase / 2-methoxy-6-polyprenylphenol 4-hydroxylase: coq6 (119787572).
(3) 3,4-Dihydroxy-5-polyprenylbenzoate => 3-Methoxy-4-hydroxy-5-polyprenylbenzoate. 3,4-Dihydroxy-5-polyprenylbenzoate + S-Adenosyl-L-methionine <=> 3-Methoxy-4-hydroxy-5-polyprenylbenzoate + S-Adenosyl-L-homocysteine (R08771, EC 2.1.1.114). Catalysed by polyprenyldihydroxybenzoate methyltransferase / 3-demethylubiquinol 3-O-methyltransferase: coq3 (119773299).
(4) 3-Methoxy-4-hydroxy-5-polyprenylbenzoate => 2-Polyprenyl-6-methoxyphenol. 3-Methoxy-4-hydroxy-5-polyprenylbenzoate <=> 2-Polyprenyl-6-methoxyphenol + CO2 (R08772, EC 4.1.1.130). Catalysed by 4-hydroxy-3-methoxy-5-polyprenylbenzoate decarboxylase: coq4 (119794737).
(5) 2-Polyprenyl-6-methoxyphenol => 2-Methoxy-6-all-trans-polyprenyl-1,4-benzoquinol. 2-Polyprenyl-6-methoxyphenol + 2 Reduced [2Fe-2S] ferredoxin + Oxygen + 2 H+ <=> 2-Methoxy-6-all-trans-polyprenyl-1,4-benzoquinol + 2 Oxidized [2Fe-2S] ferredoxin + H2O (R13426, EC 1.14.15.46). Catalysed by 4-hydroxy-3-polyprenylbenzoate 5-hydroxylase / 2-methoxy-6-polyprenylphenol 4-hydroxylase: coq6.
(6) 2-Methoxy-6-all-trans-polyprenyl-1,4-benzoquinol => 5-Methoxy-2-methyl-3-(all-trans-polyprenyl)benzene-1,4-diol. S-Adenosyl-L-methionine + 2-Methoxy-6-all-trans-polyprenyl-1,4-benzoquinol <=> S-Adenosyl-L-homocysteine + 5-Methoxy-2-methyl-3-(all-trans-polyprenyl)benzene-1,4-diol (R09737, EC 2.1.1.201). Catalysed by 2-methoxy-6-polyprenyl-1,4-benzoquinol methylase: coq5 (119788744).
(7) 5-Methoxy-2-methyl-3-(all-trans-polyprenyl)benzene-1,4-diol => 2-Polyprenyl-3-methyl-6-methoxy-1,4-benzoquinone. Reaction R13456. No gene is listed for this step.
(8) 2-Polyprenyl-3-methyl-6-methoxy-1,4-benzoquinone => 2-Polyprenyl-3-methyl-5-hydroxy-6-methoxy-1,4-benzoquinone. 2-Polyprenyl-3-methyl-6-methoxy-1,4-benzoquinone + NADH + Oxygen <=> 2-Polyprenyl-3-methyl-5-hydroxy-6-methoxy-1,4-benzoquinone + NAD+ + H2O (R13408, EC 1.14.13.253). Catalysed by 3-demethoxyubiquinone 3-hydroxylase (NADH): coq7 (119787116).
(9) 2-Polyprenyl-3-methyl-5-hydroxy-6-methoxy-1,4-benzoquinone => Ubiquinone. 2-Polyprenyl-3-methyl-5-hydroxy-6-methoxy-1,4-benzoquinone + S-Adenosyl-L-methionine <=> Ubiquinone + S-Adenosyl-L-homocysteine (R08781, EC 2.1.1.64). Catalysed by polyprenyldihydroxybenzoate methyltransferase / 3-demethylubiquinol 3-O-methyltransferase: coq3.

## Reaction sequence 4
(1) IMP => N6-(1,2-Dicarboxyethyl)-AMP. GTP + IMP + L-Aspartate <=> GDP + Orthophosphate + N6-(1,2-Dicarboxyethyl)-AMP (R01135, EC 6.3.4.4). Catalysed by adenylosuccinate synthase: adss2l (119788127), adss1 (119789572), adss2 (119790551).
(2) N6-(1,2-Dicarboxyethyl)-AMP => AMP. N6-(1,2-Dicarboxyethyl)-AMP <=> Fumarate + AMP (R01083, EC 4.3.2.2). Catalysed by adenylosuccinate lyase: adsl (119771578).
(3) AMP => ADP. ATP + AMP <=> 2 ADP (R00127, EC 2.7.4.3). Catalysed by adenylate kinase: ak8 (119776722), 119778373, ak4 (119778926), ak7b (119787037), ak5 (119787909), ak1 (119789817), ak2 (119798769); adenylate kinase: ak6 (119795590); adenylate/nucleoside-diphosphate kinase: ak9 (119773929). Alternatively: Nucleoside triphosphate + AMP <=> NDP + ADP (R00333, EC 2.7.4.10). Catalysed by nucleoside-triphosphate--adenylate kinase: ak3 (119782631).
(4) ADP => ATP. ATP + NDP <=> ADP + Nucleoside triphosphate (R00331, EC 2.7.4.6). Catalysed by nucleoside-diphosphate kinase: 119778519, nme4 (119781745), nme3 (119781767), nme6 (119785120), nme7 (119795736), 119796912; adenylate/nucleoside-diphosphate kinase: ak9.

## Reaction sequence 5
(1) UMP <=> UDP. ATP + UMP <=> ADP + UDP (R00158, EC 2.7.4.14). Catalysed by UMP-CMP kinase: cmpk1 (119774550); UMP-CMP kinase 2, mitochondrial: cmpk2 (119797799).
(2) UDP <=> UTP. ATP + UDP <=> ADP + UTP (R00156, EC 2.7.4.6). Catalysed by nucleoside-diphosphate kinase: 119778519, nme4, nme3, nme6, nme7, 119796912; adenylate/nucleoside-diphosphate kinase: ak9.
(3) UTP => CTP. ATP + UTP + Ammonia <=> ADP + Orthophosphate + CTP (R00571, EC 6.3.4.2). Catalysed by CTP synthase: 119796125. Alternatively: ATP + UTP + L-Glutamine + H2O <=> ADP + Orthophosphate + CTP + L-Glutamate (R00573, EC 6.3.4.2). Catalysed by CTP synthase: 119796125.
(4) CTP <=> CDP. ATP + CDP <=> ADP + CTP (R00570, EC 2.7.4.6). Catalysed by nucleoside-diphosphate kinase: 119778519, nme4, nme3, nme6, nme7, 119796912; adenylate/nucleoside-diphosphate kinase: ak9.

## Reaction sequence 6
(1) Tetrahydrofolate => 5,10-Methylenetetrahydrofolate. 5,10-Methylenetetrahydrofolate + Glycine + H2O <=> Tetrahydrofolate + L-Serine (R00945, EC 2.1.2.1). Catalysed by glycine hydroxymethyltransferase: 119771275, 119771298, 119789243, shmt2 (119792866), shmt1 (119799534).
(2) 5,10-Methylenetetrahydrofolate <=> 5,10-Methenyltetrahydrofolate. 5,10-Methylenetetrahydrofolate + NADP+ <=> 5,10-Methenyltetrahydrofolate + NADPH (R01220, EC 1.5.1.5). Catalysed by methylenetetrahydrofolate dehydrogenase (NADP+) / methenyltetrahydrofolate cyclohydrolase / formyltetrahydrofolate synthetase: mthfd1b (119789559). Alternatively: 5,10-Methylenetetrahydrofolate + NAD+ <=> 5,10-Methenyltetrahydrofolate + NADH (R01218, EC 1.5.1.15). Catalysed by methylenetetrahydrofolate dehydrogenase(NAD+) / 5,10-methenyltetrahydrofolate cyclohydrolase: mthfd2l (119778181), mthfd2 (119790120).
(3) 5,10-Methenyltetrahydrofolate <=> 10-Formyltetrahydrofolate. 5,10-Methenyltetrahydrofolate + H2O <=> 10-Formyltetrahydrofolate + H+ (R01655, EC 3.5.4.9). Catalysed by methylenetetrahydrofolate dehydrogenase (NADP+) / methenyltetrahydrofolate cyclohydrolase / formyltetrahydrofolate synthetase: mthfd1b; methylenetetrahydrofolate dehydrogenase(NAD+) / 5,10-methenyltetrahydrofolate cyclohydrolase: mthfd2l, mthfd2.
(4) 10-Formyltetrahydrofolate => Tetrahydrofolate. Tetrahydrofolate + Formate + ATP <=> ADP + Orthophosphate + 10-Formyltetrahydrofolate (R00943, EC 6.3.4.3). Catalysed by methylenetetrahydrofolate dehydrogenase (NADP+) / methenyltetrahydrofolate cyclohydrolase / formyltetrahydrofolate synthetase: mthfd1b; monofunctional C1-tetrahydrofolate synthase, mitochondrial: mthfd1l (119781255).

## Reaction sequence 7
(1) Pantothenate => D-4'-Phosphopantothenate. ATP + Pantothenate <=> ADP + D-4'-Phosphopantothenate (R03018, EC 2.7.1.33). Catalysed by type II pantothenate kinase: pank2 (119779697), 119790235.
(2) D-4'-Phosphopantothenate => (R)-4'-Phosphopantothenoyl-L-cysteine. ATP + D-4'-Phosphopantothenate + L-Cysteine <=> AMP + Diphosphate + (R)-4'-Phosphopantothenoyl-L-cysteine (R04230, EC 6.3.2.51). Catalysed by phosphopantothenate---cysteine ligase (ATP): ppcs (119772753).
(3) (R)-4'-Phosphopantothenoyl-L-cysteine => Pantetheine 4'-phosphate. (R)-4'-Phosphopantothenoyl-L-cysteine <=> Pantetheine 4'-phosphate + CO2 (R03269, EC 4.1.1.36). Catalysed by phosphopantothenoylcysteine decarboxylase: ppcdc (119772353).
(4) Pantetheine 4'-phosphate => Dephospho-CoA. ATP + Pantetheine 4'-phosphate <=> Diphosphate + Dephospho-CoA (R03035, EC 2.7.7.3). Catalysed by phosphopantetheine adenylyltransferase / dephospho-CoA kinase: coasy (119774919).
(5) Dephospho-CoA => CoA. ATP + Dephospho-CoA <=> ADP + CoA (R00130, EC 2.7.1.24). Catalysed by dephospho-CoA kinase: dcakd (119774952); phosphopantetheine adenylyltransferase / dephospho-CoA kinase: coasy.

## Reaction sequence 8
(1) GTP => (8S)-3',8-Cyclo-7,8-dihydroguanosine 5'-triphosphate. GTP + S-Adenosyl-L-methionine + Reduced acceptor <=> (8S)-3',8-Cyclo-7,8-dihydroguanosine 5'-triphosphate + 5'-Deoxyadenosine + L-Methionine + Acceptor (R09394, EC 4.1.99.22). Catalysed by GTP 3',8-cyclase / cyclic pyranopterin monophosphate synthase: mocs1 (119788416).
(2) (8S)-3',8-Cyclo-7,8-dihydroguanosine 5'-triphosphate => Precursor Z. (8S)-3',8-Cyclo-7,8-dihydroguanosine 5'-triphosphate + H2O <=> Precursor Z + Diphosphate (R11372, EC 4.6.1.17). Catalysed by GTP 3',8-cyclase / cyclic pyranopterin monophosphate synthase: mocs1.
(3) Precursor Z => Molybdopterin. Precursor Z + 2 Thiocarboxy-[sulfur-carrier protein] <=> Molybdopterin + 2 Sulfur-carrier protein (R09395, EC 2.8.1.12). Catalysed by molybdopterin synthase catalytic subunit: 119774470.
(4) Molybdopterin => Adenylated molybdopterin. ATP + Molybdopterin <=> Diphosphate + Adenylated molybdopterin (R09726, EC 2.7.7.75). Catalysed by gephyrin: 119778648, gphnb (119799289).
(5) Adenylated molybdopterin => Molybdoenzyme molybdenum cofactor. Adenylated molybdopterin + Molybdate <=> Molybdoenzyme molybdenum cofactor + AMP + H2O (R09735, EC 2.10.1.1). Catalysed by gephyrin: 119778648, gphnb.

## Reaction sequence 9
(1) Octanoyl-[acp] => [Glycine cleavage system H]-N6-octanoyl-L-lysine. Octanoyl-[acp] + Glycine cleavage system H <=> [Glycine cleavage system H]-N6-octanoyl-L-lysine + Acyl-carrier protein (R12428, EC 2.3.1.181). Catalysed by lipoyl(octanoyl) transferase 2: lipt2 (119798216).
(2) [Glycine cleavage system H]-N6-octanoyl-L-lysine => Dihydrolipoylprotein. [Glycine cleavage system H]-N6-octanoyl-L-lysine + [Fe-S] cluster scaffold protein carrying a [4Fe-4S]2+ cluster + 2 S-Adenosyl-L-methionine + 2 Reduced [2Fe-2S] ferredoxin + 8 H+ <=> Dihydrolipoylprotein + [Fe-S] cluster scaffold protein + 2 Hydrogen sulfide + 4 Fe2+ + 2 L-Methionine + 2 5'-Deoxyadenosine + 2 Oxidized [2Fe-2S] ferredoxin (R12424, EC 2.8.1.8). Catalysed by lipoyl synthase: lias (119774993).
(3) Dihydrolipoylprotein => Enzyme N6-(dihydrolipoyl)lysine. Dihydrolipoylprotein + Lipoyl-carrier protein E2 <=> Glycine cleavage system H + Enzyme N6-(dihydrolipoyl)lysine (R12432, EC 2.3.1.204). Catalysed by lipoyltransferase 1: lipt1 (119771623).

## Reaction sequence 10
(1) L-Glutamate => gamma-L-Glutamyl-L-cysteine. ATP + L-Glutamate + L-Cysteine <=> ADP + Orthophosphate + gamma-L-Glutamyl-L-cysteine (R00894, EC 6.3.2.2). Catalysed by glutamate---cysteine ligase catalytic subunit: gclc (119790659); glutamate---cysteine ligase regulatory subunit: gclm (119780883).
(2) gamma-L-Glutamyl-L-cysteine => Glutathione. ATP + gamma-L-Glutamyl-L-cysteine + Glycine <=> ADP + Orthophosphate + Glutathione (R00497, EC 6.3.2.3). Catalysed by glutathione synthase: gss (119772912).

## Reaction sequence 11 (genes listed for only part of it)
(1) D-Glucose 1-phosphate => UDP-glucose. UTP + D-Glucose 1-phosphate <=> Diphosphate + UDP-glucose (R00289, EC 2.7.7.9). Catalysed by UTP--glucose-1-phosphate uridylyltransferase: 119778668, ugp2b (119798091).
(2) UDP-glucose => UDP-glucuronate. UDP-glucose + H2O + 2 NAD+ <=> UDP-glucuronate + 2 NADH + 2 H+ (R00286, EC 1.1.1.22). Catalysed by UDPglucose 6-dehydrogenase: ugdh (119774991).
(3) UDP-glucuronate => beta-D-Glucuronoside. UDP-glucuronate + ROH <=> UDP + beta-D-Glucuronoside (R01383, EC 2.4.1.17). Catalysed by glucuronosyltransferase: 119775950, 119776834, 119776865, 119776866, 119776868, 119779221, 119779222, 119787365, 119792911, 119792955, 119793000, 119793368, 119795798, ugt5g1 (119795799), 119796251, 119797364, 119797921, 119797922, 119797928, 119797931, 119797933.
(4) beta-D-Glucuronoside => D-Glucuronate. H2O + beta-D-Glucuronoside <=> D-Glucuronate + Alcohol (R01478, EC 3.2.1.31). Catalysed by beta-glucuronidase: gusb (119775640).
(5) D-Glucuronate => L-Gulonate. L-Gulonate + NADP+ <=> D-Glucuronate + NADPH + H+ (R01481, EC 1.1.1.2). Catalysed by alcohol dehydrogenase (NADP+): akr1a1a (119786558), akr1a1b (119787595).
(6) L-Gulonate => L-Gulono-1,4-lactone. L-Gulono-1,4-lactone + H2O <=> L-Gulonate (R02933, EC 3.1.1.17). Catalysed by gluconolactonase: rgn (119773790).
(7) L-Gulono-1,4-lactone => Ascorbate. Reaction R03184 then R00647 or R10053. No gene is listed for this step.

## Reaction sequence 12
(1) L-Glutamine => Carbamoyl phosphate. 2 ATP + L-Glutamine + HCO3- + H2O <=> 2 ADP + Orthophosphate + L-Glutamate + Carbamoyl phosphate (R00575, EC 6.3.5.5). Catalysed by carbamoyl-phosphate synthase / aspartate carbamoyltransferase / dihydroorotase: cad (119795903).
(2) Carbamoyl phosphate => N-Carbamoyl-L-aspartate. Carbamoyl phosphate + L-Aspartate <=> Orthophosphate + N-Carbamoyl-L-aspartate (R01397, EC 2.1.3.2). Catalysed by carbamoyl-phosphate synthase / aspartate carbamoyltransferase / dihydroorotase: cad.
(3) N-Carbamoyl-L-aspartate => (S)-Dihydroorotate. (S)-Dihydroorotate + H2O <=> N-Carbamoyl-L-aspartate (R01993, EC 3.5.2.3). Catalysed by carbamoyl-phosphate synthase / aspartate carbamoyltransferase / dihydroorotase: cad.
(4) (S)-Dihydroorotate => Orotate. (S)-Dihydroorotate + Quinone <=> Orotate + Hydroquinone (R01868, EC 1.3.5.2). Catalysed by dihydroorotate dehydrogenase: dhodh (119782658).
(5) Orotate + 5-Phospho-alpha-D-ribose 1-diphosphate => Orotidine 5'-phosphate. Orotidine 5'-phosphate + Diphosphate <=> Orotate + 5-Phospho-alpha-D-ribose 1-diphosphate (R01870, EC 2.4.2.10). Catalysed by uridine monophosphate synthetase: umps (119785181).
(6) Orotidine 5'-phosphate => UMP. Orotidine 5'-phosphate <=> UMP + CO2 (R00965, EC 4.1.1.23). Catalysed by uridine monophosphate synthetase: umps.

## Reaction sequence 13 (genes listed for only part of it)
(1) L-Glutamyl-tRNA(Glu) => (S)-4-Amino-5-oxopentanoate. Reaction R04109. No gene is listed for this step.
(2) (S)-4-Amino-5-oxopentanoate => 5-Aminolevulinate. Reaction R02272. No gene is listed for this step.
(3) 5-Aminolevulinate => Porphobilinogen. Reaction R00036 (alad), as in step 2 of reaction sequence 1.
(4) Porphobilinogen => Hydroxymethylbilane. Reaction R00084 (119795256), as in step 3 of reaction sequence 1.
(5) Hydroxymethylbilane => Uroporphyrinogen III. Reaction R03165 (uros), as in step 4 of reaction sequence 1.
(6) Uroporphyrinogen III => Coproporphyrinogen III. Reaction R03197 (urod), as in step 5 of reaction sequence 1.
(7) Coproporphyrinogen III => Coproporphyrin III. Coproporphyrinogen III + 3 Oxygen <=> Coproporphyrin III + 3 Hydrogen peroxide (R04178, EC 1.3.3.15). Catalysed by protoporphyrinogen/coproporphyrinogen III oxidase: ppox.
(8) Coproporphyrin III => Fe-coproporphyrin III. Fe-coproporphyrin III + 2 H+ <=> Coproporphyrin III + Fe2+ (R11329, EC 4.99.1.9). Catalysed by protoporphyrin/coproporphyrin ferrochelatase: fech.
(9) Fe-coproporphyrin III => Heme. Reaction R11522. No gene is listed for this step.

## Reaction sequence 14 (genes listed for only part of it)
(1) L-Aspartate => Iminoaspartate. L-Aspartate + NAD+ <=> Iminoaspartate + NADH + H+ (R07410, EC 1.4.1.21). Catalysed by aspartate dehydrogenase: aspdh (119781683). Alternatively: L-Aspartate + NADP+ <=> Iminoaspartate + NADPH + H+ (R07407, EC 1.4.1.21). Catalysed by aspartate dehydrogenase: aspdh.
(2) Iminoaspartate => Quinolinate. Reaction R04292. No gene is listed for this step.
(3) Quinolinate => Nicotinate D-ribonucleotide. Reaction R03348 (119779347), as in step 7 of reaction sequence 2.
(4) Nicotinate D-ribonucleotide => Deamino-NAD+. Reaction R03005 (nmnat2, nmnat3, 119797091), as in step 8 of reaction sequence 2.
(5) Deamino-NAD+ => NAD+. Reaction R00257 (nadsyn1), as in step 9 of reaction sequence 2.

## Reaction sequence 15
(1) Octanoyl-[acp] => [Lipoyl-carrier protein E2]-N6-octanoyl-L-lysine. Octanoyl-[acp] + Lipoyl-carrier protein E2 <=> [Lipoyl-carrier protein E2]-N6-octanoyl-L-lysine + Acyl-carrier protein (R12427, EC 2.3.1.181). Catalysed by lipoyltransferase 1: lipt1.
(2) [Lipoyl-carrier protein E2]-N6-octanoyl-L-lysine => Enzyme N6-(dihydrolipoyl)lysine. [Lipoyl-carrier protein E2]-N6-octanoyl-L-lysine + [Fe-S] cluster scaffold protein carrying a [4Fe-4S]2+ cluster + 2 S-Adenosyl-L-methionine + 2 Reduced [2Fe-2S] ferredoxin + 8 H+ <=> Enzyme N6-(dihydrolipoyl)lysine + [Fe-S] cluster scaffold protein + 2 Hydrogen sulfide + 4 Fe2+ + 2 L-Methionine + 2 5'-Deoxyadenosine + 2 Oxidized [2Fe-2S] ferredoxin (R12423, EC 2.8.1.8). Catalysed by lipoyl synthase: lias.
(3) From the substrate of step 1: Octanoyl-[acp] => [Glycine cleavage system H]-N6-octanoyl-L-lysine. Reaction R12428 (lipt2), as in step 1 of reaction sequence 9.
(4) [Glycine cleavage system H]-N6-octanoyl-L-lysine => Dihydrolipoylprotein. Reaction R12424 (lias), as in step 2 of reaction sequence 9.

## Further reactions
L-Glutamate => L-Glutamyl-tRNA(Glu). tRNA(Glu) + L-Glutamate + ATP <=> L-Glutamyl-tRNA(Glu) + Diphosphate + AMP (R05578, EC 6.1.1.17). Catalysed by glutamyl-tRNA synthetase: ears2 (119784671); bifunctional glutamyl/prolyl-tRNA synthetase: eprs1 (119776160).
Malonyl-[acp] methyl ester => 3-Ketoglutaryl-[acp] methyl ester. Malonyl-[acp] methyl ester + Malonyl-[acyl-carrier protein] <=> 3-Ketoglutaryl-[acp] methyl ester + CO2 + Acyl-carrier protein (R10115, EC 2.3.1.179). Catalysed by 3-oxoacyl-[acyl-carrier-protein] synthase II: oxsm (119777444).
Glutaryl-[acp] methyl ester => 3-Ketopimeloyl-[acp] methyl ester. Glutaryl-[acp] methyl ester + Malonyl-[acyl-carrier protein] <=> 3-Ketopimeloyl-[acp] methyl ester + CO2 + Acyl-carrier protein (R10119, EC 2.3.1.179). Catalysed by 3-oxoacyl-[acyl-carrier-protein] synthase II: oxsm.
Riboflavin => FMN. ATP + Riboflavin <=> ADP + FMN (R00549, EC 2.7.1.26). Catalysed by riboflavin kinase: 119790091, 119797399.
FMN => FAD. ATP + FMN <=> Diphosphate + FAD (R00161, EC 2.7.7.2). Catalysed by FAD synthetase: flad1 (119786732).
5-Methoxy-2-methyl-3-(all-trans-polyprenyl)benzene-1,4-diol => 3-Demethylubiquinol. 5-Methoxy-2-methyl-3-(all-trans-polyprenyl)benzene-1,4-diol + Reduced acceptor + Oxygen <=> 3-Demethylubiquinol + Acceptor + H2O (R12067, EC 1.14.99.60). Catalysed by 3-demethoxyubiquinol 3-hydroxylase: coq7.
Cob(II)yrinate a,c diamide => Adenosyl cobyrinate a,c diamide. 2 ATP + 2 Cob(II)yrinate a,c diamide + [Reduced NADPH---hemoprotein reductase] <=> 2 Triphosphate + 2 Adenosyl cobyrinate a,c diamide + [Oxidized NADPH---hemoprotein reductase] (R12184, EC 2.5.1.17). Catalysed by cob(I)alamin adenosyltransferase: mmab (119786546).
D-Fructose 6-phosphate => D-Mannose 6-phosphate. D-Mannose 6-phosphate <=> D-Fructose 6-phosphate (R00772, EC 5.3.1.8). Catalysed by mannose-6-phosphate isomerase: mpi (119793971).
D-Mannose 6-phosphate <=> D-Mannose 1-phosphate (R01818, EC 5.4.2.8). Catalysed by phosphomannomutase: pmm2 (119785498), pmm1 (119799363).
D-Mannose 1-phosphate => GDP-mannose. GTP + D-Mannose 1-phosphate <=> Diphosphate + GDP-mannose (R00885, EC 2.7.7.13). Catalysed by mannose-1-phosphate guanylyltransferase: gmppaa (119777476), gmppb (119779845).
Dihydropteroate => Dihydrofolate. ATP + Dihydropteroate + L-Glutamate <=> ADP + Orthophosphate + Dihydrofolate (R02237, EC 6.3.2.17). Catalysed by folylpolyglutamate synthase: fpgs (119773649).
Dihydrofolate <=> Tetrahydrofolate. Tetrahydrofolate + NAD+ <=> Dihydrofolate + NADH + H+ (R00936, EC 1.5.1.3). Catalysed by dihydrofolate reductase: dhfr (119795586), zgc:153031 (119796831).
Dihydrofolate <=> Tetrahydrofolate. Tetrahydrofolate + NADP+ <=> Dihydrofolate + NADPH + H+ (R00939, EC 1.5.1.3). Catalysed by dihydrofolate reductase: dhfr, zgc:153031.
2-Oxo-3-hydroxy-4-phosphobutanoate <=> O-Phospho-4-hydroxy-L-threonine. O-Phospho-4-hydroxy-L-threonine + 2-Oxoglutarate <=> 2-Oxo-3-hydroxy-4-phosphobutanoate + L-Glutamate (R05085, EC 2.6.1.52). Catalysed by phosphoserine aminotransferase: psat1 (119778194).
Pyridoxine phosphate => Pyridoxal phosphate. Pyridoxine phosphate + Oxygen <=> Hydrogen peroxide + Pyridoxal phosphate (R00278, EC 1.4.3.5). Catalysed by pyridoxamine 5'-phosphate oxidase: pnpo (119782452).
Thiamin monophosphate => Thiamine. Thiamin monophosphate + H2O <=> Thiamine + Orthophosphate (R02135, EC 3.1.3.1). Catalysed by alkaline phosphatase: alpl (119773564), alp3 (119775215), alpi.2 (119787689), alpi.1 (119787759).
Thiamine => Thiamin diphosphate. ATP + Thiamine <=> AMP + Thiamin diphosphate (R00619, EC 2.7.6.2). Catalysed by thiamine pyrophosphokinase: tpk1 (119784616).
L-Valine <=> 3-Methyl-2-oxobutanoic acid. L-Valine + 2-Oxoglutarate <=> 3-Methyl-2-oxobutanoic acid + L-Glutamate (R01214, EC 2.6.1.42). Catalysed by branched-chain amino acid aminotransferase: bcat1 (119784923), bcat2 (119789970).
3-Aminopropanal => beta-Alanine. 3-Aminopropanal + NAD+ + H2O <=> beta-Alanine + NADH + H+ (R00904, EC 1.2.1.3). Catalysed by aldehyde dehydrogenase (NAD+): aldh16a1 (119772703), 119792163, aldh3a2b (119792698), 119796157, 119796160.
7,8-Dihydroneopterin 3'-triphosphate => 7,8-Dihydroneopterin. 7,8-Dihydroneopterin 3'-triphosphate + 3 H2O <=> 7,8-Dihydroneopterin + 3 Orthophosphate (R04620, EC 3.1.3.1). Catalysed by alkaline phosphatase: alpl, alp3, alpi.2, alpi.1.
Phylloquinol => Vitamin K1 epoxide. Gla protein + Vitamin K1 epoxide + H2O <=> Gla protein precursor + Phylloquinol + CO2 + Oxygen (R05144, EC 4.1.1.90). Catalysed by vitamin K-dependent gamma-carboxylase: ggcx (119771594).
Vitamin K1 epoxide => Phylloquinone. Phylloquinone + Oxidized dithiothreitol + H2O <=> Vitamin K1 epoxide + Dithiothreitol (R03511, EC 1.17.4.4). Catalysed by vitamin-K-epoxide reductase (warfarin-sensitive): vkorc1l1 (119775639), vkorc1 (119796754).
Phylloquinone => Phylloquinol. Phylloquinone + NADH + H+ <=> Phylloquinol + NAD+ (R03816, EC 1.6.5.2). Catalysed by NAD(P)H dehydrogenase (quinone): 119774009, 119785520, 119788017, 119797617, 119797618, 119797619, 119797620, 119797633.
Heme => Heme O. Heme + H2O + trans,trans-Farnesyl diphosphate <=> Heme O + Diphosphate (R07411, EC 2.5.1.141). Catalysed by heme o synthase: cox10 (119791071).
Heme O => Heme A. Heme O + H2O + 2 Acceptor <=> Heme A + 2 Reduced acceptor (R07412, EC 1.17.99.9). Catalysed by heme a synthase: cox15 (119790622).
GTP => 7,8-Dihydroneopterin 3'-triphosphate. GTP + H2O <=> 7,8-Dihydroneopterin 3'-triphosphate + Formate (R00424, EC 3.5.4.16). Catalysed by GTP cyclohydrolase IA: gch1 (119772620), gch2 (119781924).
7,8-Dihydroneopterin 3'-triphosphate => 6-Pyruvoyltetrahydropterin. 7,8-Dihydroneopterin 3'-triphosphate <=> 6-Pyruvoyltetrahydropterin + Triphosphate (R04286, EC 4.2.3.12). Catalysed by 6-pyruvoyltetrahydropterin/6-carboxytetrahydropterin synthase: pts (119796724).
6-Pyruvoyltetrahydropterin => Tetrahydrobiopterin. Tetrahydrobiopterin + 2 NADP+ <=> 6-Pyruvoyltetrahydropterin + 2 NADPH + 2 H+ (R08208, EC 1.1.1.153). Catalysed by sepiapterin reductase: spra (119780574).
Menaquinol => 2,3-Epoxymenaquinone. 2,3-Epoxymenaquinone + Gla protein + H2O <=> Menaquinol + Gla protein precursor + CO2 + Oxygen (R09991, EC 4.1.1.90). Catalysed by vitamin K-dependent gamma-carboxylase: ggcx.
2,3-Epoxymenaquinone => Menaquinone. 2,3-Epoxymenaquinone + Dithiothreitol <=> Menaquinone + Oxidized dithiothreitol + H2O (R09992, EC 1.17.4.4). Catalysed by vitamin-K-epoxide reductase (warfarin-sensitive): vkorc1l1, vkorc1.
Menaquinone => Menaquinol. Menaquinone + H+ + NADH <=> Menaquinol + NAD+ (R02964, EC 1.6.5.2). Catalysed by NAD(P)H dehydrogenase (quinone): 119774009, 119785520, 119788017, 119797617, 119797618, 119797619, 119797620, 119797633.
NAD+ => NADP+. ATP + NAD+ <=> ADP + NADP+ (R00104, EC 2.7.1.23). Catalysed by NAD+ kinase: nadk2 (119780563), nadkb (119787906), nadka (119788597).
Dihydrofolate <=> Folate. Dihydrofolate + NAD+ <=> Folate + NADH + H+ (R02235, EC 1.5.1.3). Catalysed by dihydrofolate reductase: dhfr, zgc:153031.
Folate => Tetrahydrofolate. Tetrahydrofolate + 2 NAD+ <=> Folate + 2 NADH + 2 H+ (R00937, EC 1.5.1.3). Catalysed by dihydrofolate reductase: dhfr, zgc:153031.
Tetrahydrofolate <=> THF-L-glutamate. ATP + Tetrahydrofolate + L-Glutamate <=> ADP + Orthophosphate + THF-L-glutamate (R00942, EC 6.3.2.17). Catalysed by folylpolyglutamate synthase: fpgs.
Folate => Tetrahydrofolate. Tetrahydrofolate + 2 NADP+ <=> Folate + 2 NADPH + 2 H+ (R00940, EC 1.5.1.3). Catalysed by dihydrofolate reductase: dhfr, zgc:153031.
Dihydrofolate <=> Folate. Dihydrofolate + NADP+ <=> Folate + NADPH + H+ (R02236, EC 1.5.1.3). Catalysed by dihydrofolate reductase: dhfr, zgc:153031.
Enzyme N6-(dihydrolipoyl)lysine <=> Enzyme N6-(lipoyl)lysine. Enzyme N6-(dihydrolipoyl)lysine + NAD+ <=> Enzyme N6-(lipoyl)lysine + NADH + H+ (R07618, EC 1.8.1.4). Catalysed by dihydrolipoyl dehydrogenase: dldh (119780447).
beta-Carotene => Retinal. beta-Carotene + Oxygen <=> 2 Retinal (R00032, EC 1.13.11.63). Catalysed by beta-carotene 15,15'-dioxygenase: bco1l (119771609), bco1 (119784619).
Pyridoxal <=> Pyridoxal phosphate. Pyridoxal phosphate + H2O <=> Pyridoxal + Orthophosphate (R00173, EC 3.1.3.74). Catalysed by pyridoxal phosphatase: 119798584; pyridoxal phosphate phosphatase PHOSPHO2: phospho2 (119785621).
Pyridoxal <=> Pyridoxal phosphate. ATP + Pyridoxal <=> ADP + Pyridoxal phosphate (R00174, EC 2.7.1.35). Catalysed by pyridoxine kinase: 119777479, pdxkb (119777755).
L-Methionine => S-Adenosyl-L-methionine. Orthophosphate + Diphosphate + S-Adenosyl-L-methionine <=> ATP + L-Methionine + H2O (R00177, EC 2.5.1.6). Catalysed by S-adenosylmethionine synthetase: mat2aa (119771591), mat2al (119784755), mat2b (119785609), mat1a (119788574), mat2ab (119790112).
Nicotinate => Nicotinate D-ribonucleotide. Nicotinate D-ribonucleotide + Diphosphate + ADP + Orthophosphate <=> Nicotinate + 5-Phospho-alpha-D-ribose 1-diphosphate + ATP + H2O + H+ (R01724, EC 6.3.4.21). Catalysed by nicotinate phosphoribosyltransferase: naprt (119787621).
Cob(I)alamin => Cobamide coenzyme. ATP + Cob(I)alamin <=> Triphosphate + Cobamide coenzyme (R01492, EC 2.5.1.17). Catalysed by cob(I)alamin adenosyltransferase: mmab.
Pyridoxine <=> Pyridoxine phosphate. ATP + Pyridoxine <=> ADP + Pyridoxine phosphate (R01909, EC 2.7.1.35). Catalysed by pyridoxine kinase: 119777479, pdxkb.
Pyridoxine <=> Pyridoxine phosphate. Pyridoxine + Orthophosphate <=> Pyridoxine phosphate + H2O (R01911, EC 3.1.3.74). Catalysed by pyridoxal phosphatase: 119798584; pyridoxal phosphate phosphatase PHOSPHO2: phospho2.
Retinol <=> Retinal. Retinol + NAD+ <=> Retinal + NADH + H+ (R02124, EC 1.1.1.105). Catalysed by all-trans-retinol dehydrogenase (NAD+): 119781487.
3-(4-Hydroxyphenyl)pyruvate => Homogentisate. 3-(4-Hydroxyphenyl)pyruvate + Oxygen <=> Homogentisate + CO2 (R02521, EC 1.13.11.27). Catalysed by 4-hydroxyphenylpyruvate dioxygenase: hpdb (119784950), hpda (119785582).
L-Cysteine => [Enzyme]-S-sulfanylcysteine. [Enzyme]-cysteine + L-Cysteine <=> [Enzyme]-S-sulfanylcysteine + L-Alanine (R07460, EC 2.8.1.7). Catalysed by cysteine desulfurase: nfs1 (119780716).
Retinol <=> Retinal. Retinol + NADP+ <=> Retinal + NADPH + H+ (R08379, EC 1.1.1.300). Catalysed by short-chain dehydrogenase/reductase 3: dhrs3b (119780742); retinol dehydrogenase 12: 119772479, crdhl (119780930), si:dkey-73n8.3 (119784614), zgc:112332 (119784615), rdh12 (119794956), 119797373, rdh12l (119798413); retinol dehydrogenase 13: 119793700.
7,8-Dihydrobiopterin => Tetrahydrobiopterin. Tetrahydrobiopterin + NADP+ <=> 7,8-Dihydrobiopterin + NADPH + H+ (R11765, EC 1.5.1.3). Catalysed by dihydrofolate reductase: dhfr, zgc:153031.
THF-polyglutamate <=> THF-polyglutamate. ATP + THF-polyglutamate(n) + L-Glutamate <=> ADP + Orthophosphate + THF-polyglutamate(n+1) (R04241, EC 6.3.2.17). Catalysed by folylpolyglutamate synthase: fpgs.
THF-polyglutamate => Tetrahydrofolate. THF-polyglutamate + (n-1) H2O <=> Tetrahydrofolate + (n-1) L-Glutamate (R04242, EC 3.4.19.9). Catalysed by gamma-glutamyl hydrolase: ggh (119787327), zgc:171566 (119787503), gghl (119798569).

This pathway is Biosynthesis of cofactors - Cyprinodon tularosa (White Sands pupfish).
KEGG pathway ctul01240
Class: Pathway map

## Modules complete in this genome
Ubiquinone biosynthesis, eukaryotes, 4-hydroxybenzoate + polyprenyl-PP => ubiquinone (M00128)
Adenine ribonucleotide biosynthesis, IMP => ADP,ATP (M00049)
Pyrimidine ribonucleotide biosynthesis, UMP => UDP/UTP,CDP/CTP (M00052)
C1-unit interconversion, eukaryotes (M00141)
Glutathione biosynthesis, glutamate => glutathione (M00118)
Coenzyme A biosynthesis, pantothenate => CoA (M00120)
Heme biosynthesis, animals and fungi, glycine => heme (M00868)
Tetrahydrobiopterin biosynthesis, GTP => BH4 (M00842)
Lipoic acid biosynthesis, eukaryotes, octanoyl-ACP => dihydrolipoyl-H (M00882)
Lipoic acid biosynthesis, animals and bacteria, octanoyl-ACP => dihydrolipoyl-H => dihydrolipoyl-E2 (M00883)
Molybdenum cofactor biosynthesis, GTP => molybdenum cofactor (M00880)
NAD biosynthesis, tryptophan => quinolinate => NAD (M00912)
